A KEGG organism pathway
Organism: Paenarthrobacter sp. NyZ202 (Prokaryotes > Bacteria > Actinomycetota > Paenarthrobacter)
Projected from a reference pathway through KEGG orthologs, so not all of it need apply to this organism.
Only part of this genome's gene assignments is listed here.

Reactions
  Succinate <=> Fumarate. Quinone + Succinate <=> Hydroquinone + Fumarate (R02164, EC 1.3.5.1). Catalysed by succinate dehydrogenase flavoprotein subunit: sdhA (ACPFL9_06245).
  Acetoacetyl-CoA => Acetyl-CoA. 2 Acetyl-CoA <=> CoA + Acetoacetyl-CoA (R00238, EC 2.3.1.9). Catalysed by acetyl-CoA C-acetyltransferase: ACPFL9_10930.
  Pyruvate => Phosphoenolpyruvate. ATP + Pyruvate + H2O <=> AMP + Phosphoenolpyruvate + Orthophosphate (R00199, EC 2.7.9.2). Catalysed by pyruvate, water dikinase: ppsA (ACPFL9_10290).
  Phosphoenolpyruvate => Oxaloacetate. Orthophosphate + Oxaloacetate <=> H2O + Phosphoenolpyruvate + CO2 (R00345, EC 4.1.1.31). Catalysed by phosphoenolpyruvate carboxylase: ppc (ACPFL9_03870).
  Succinate => Succinyl-CoA. ATP + Succinate + CoA <=> ADP + Orthophosphate + Succinyl-CoA (R00405, EC 6.2.1.5). Catalysed by succinyl-CoA synthetase alpha subunit: sucD (ACPFL9_05215); succinyl-CoA synthetase beta subunit: sucC (ACPFL9_05210).

This pathway is Carbon fixation pathways in prokaryotes - Paenarthrobacter sp. NyZ202.
KEGG pathway pany00720
Class: Metabolism > Energy metabolism
